Pseudomonas putida KT2440 (brsynth/rptools): metacyc:1-butanol autotrophic biosynthesis (engineered)
Organism: Pseudomonas putida KT2440
5 reactions and 9 genes.

1. R435A649E, EC 5.4.2.1, 5.4.2.11, 5.4.2.12
   3-phospho-D-glycerate ⇌ 2-phospho-D-glycerate  (cytoplasm)
   Genes: GPMI_PSEPK

2. RD3DAA704, EC 4.2.1.11
   2-phospho-D-glycerate ⇌ H2O + phosphoenolpyruvate  (cytoplasm)
   Genes: ENO_PSEPK

3. RC978DBA, EC 2.7.1.40
   H(+) + ADP + phosphoenolpyruvate → pyruvate + ATP  (cytoplasm)
   Genes: Q88EZ9_PSEPK or Q88N54_PSEPK

4. RE3ABD960, EC 1.2.1.51, 1.2.4.1, 1.8.1.4, 2.3.1.12
   CoA + pyruvate + NAD(+) → NADH + CO2 + acetyl-CoA  (cytoplasm)
   Genes: (Q88C17_PSEPK and Q88QZ5_PSEPK and Q88QZ6_PSEPK) or (Q88FB1_PSEPK and Q88QZ5_PSEPK and Q88QZ6_PSEPK)

5. RFDE90BF1, EC 2.7.2.3
   3-phospho-D-glycerate + ATP ⇌ 3-phospho-D-glyceroyl phosphate + ADP  (cytoplasm)
   Genes: PGK_PSEPK

Genes: GPMI_PSEPK, Q88EZ9_PSEPK, Q88N54_PSEPK, ENO_PSEPK, Q88C17_PSEPK, Q88QZ5_PSEPK, Q88QZ6_PSEPK, Q88FB1_PSEPK, PGK_PSEPK